Cardiolipin Biosynthesis CL(15:0/15:0/a-15:0/16:0) (SMP0278870)

Organism: Mus musculus
Category: Metabolite Pathway / Metabolic

Description
Cardiolipin (CL) is an important component of the inner mitochondrial membrane where it constitutes about 20% of the total lipid composition. It is essential for the optimal function of numerous enzymes that are involved in mitochondrial energy metabolism (Wikipedia). Cardiolipin biosynthesis occurs mainly in the mitochondria, but there also exists an alternative synthesis route for CDP-diacylglycerol that takes place in the endoplasmic reticulum. This second route may supplement this pathway. All membrane-localized enzymes are coloured dark green in the image. First, dihydroxyacetone phosphate (or glycerone phosphate) from glycolysis is used by the cytosolic enzyme glycerol-3-phosphate dehydrogenase [NAD(+)] to synthesize sn-glycerol 3-phosphate. Second, the mitochondrial outer membrane enzyme glycerol-3-phosphate acyltransferase esterifies an acyl-group to the sn-1 position of sn-glycerol 3-phosphate to form 1-acyl-sn-glycerol 3-phosphate (lysophosphatidic acid or LPA). Third, the enzyme 1-acyl-sn-glycerol-3-phosphate acyltransferase converts LPA into phosphatidic acid (PA or 1,2-diacyl-sn-glycerol 3-phosphate) by esterifying an acyl-group to the sn-2 position of the glycerol backbone. PA is then transferred to the inner mitochondrial membrane to continue cardiolipin synthesis. Fourth, magnesium-dependent phosphatidate cytidylyltransferase catalyzes the conversion of PA into CDP-diacylglycerol. Fifth, CDP-diacylglycerol--glycerol-3-phosphate 3-phosphatidyltransferase synthesizes phosphatidylglycerophosphate (PGP). Sixth, phosphatidylglycerophosphatase and protein-tyrosine phosphatase dephosphorylates PGP to form phosphatidylglycerol (PG). Last, cardiolipin synthase catalyzes the synthesis of cardiolipin by transferring a phosphatidyl group from a second CDP-diacylglycerol to PG. It requires a divalent metal cation cofactor.

Reactions among these elements
1. Dihydroxyacetone phosphate + NADH => Glycerol 3-phosphate + NAD; catalyst: Glycerol-3-phosphate dehydrogenase [NAD(+)], cytoplasmic (Gpd1)
2. CDP-DG(15:0/15:0) + Glycerol 3-phosphate => PGP(15:0/15:0) + Cytidine monophosphate; catalyst: CDP-diacylglycerol--glycerol-3-phosphate 3-phosphatidyltransferase, mitochondrial
3. Pentadecanoyl-CoA + Glycerol 3-phosphate => Coenzyme A + LysoPA(15:0/0:0); catalyst: Glycerol-3-phosphate acyltransferase (Gpam), glycerol-3-phosphate acyltransferase
4. LysoPA(15:0/0:0) + Pentadecanoyl-CoA => Coenzyme A + PA(15:0/15:0); catalyst: 1-Acyl-sn-glycerol-3-phosphate acyltransferase epsilon

Proteins
Glycerol-3-phosphate dehydrogenase [NAD(+)], cytoplasmic (Gpd1, P13707); Glycerol-3-phosphate dehydrogenase [NAD(+)], cytoplasmic (Gpd1, Q5DTS5); 1-Acyl-sn-glycerol-3-phosphate acyltransferase epsilon (Agpat5, Q9D1E8); 1-acyl-sn-glycerol-3-phosphate acyltransferase epsilon (Agpat5, Q8CGN6); Phosphatidate cytidylyltransferase 2 (Cds2, Q99L43); Phosphatidate cytidylyltransferase 2 (Cds2, Q6NSU1); CDP-diacylglycerol--glycerol-3-phosphate 3-phosphatidyltransferase, mitochondrial (Pgs1, Q8BHF7); CDP-diacylglycerol--glycerol-3-phosphate 3-phosphatidyltransferase, mitochondrial (Pgs1, Q8R4R7); Phosphatidylglycerophosphatase and protein-tyrosine phosphatase 1 (Ptpmt1, Q66GT5); Phosphatidylglycerophosphatase and protein-tyrosine phosphatase 1 (Ptpmt1, Q9D622); Glycerol-3-phosphate acyltransferase; Cardiolipin synthase

Genes in the diagram
Gpam, Crls1

Metabolites
CDP-DG(15:0/15:0); Coenzyme A; Cytidine monophosphate; Cytidine triphosphate; Dihydroxyacetone phosphate; Glycerol 3-phosphate; Hydrogen Ion; LysoPA(15:0/0:0); NAD; NADH; PA(15:0/15:0); Pentadecanoyl-CoA; PG(16:0/16:0); PGP(15:0/15:0); Phosphate; Pyrophosphate; Water

References
PMID 3027100, PMID 3755721, PMID 3015943, PMID 1721057, PMID 16682971, PMID 16141072